One subsystem of SRR9219923.asm1 (Gibbons-Lab/2021_microbiome_course_data), a genome-scale metabolic model of an organism or community that the file does not name: 18 reactions and 23 genes.
The model file names no subsystems; reactions are grouped by the subsystem or pathway that their identifiers have in BiGG, VMH, KEGG or MetaCyc, so a group may be only a fragment of its pathway.

1. ATP synthase (four protons for one ATP) (periplasm), EC 3.6.3.14
   ADP [cytosol] + 4 H+ [periplasm] + Phosphate [cytosol] <-> ATP [cytosol] + H2O [cytosol] + 3 H+ [cytosol]
   Genes: (k141_375_70 and k141_375_74 and k141_375_75 and k141_375_76) or (k141_375_70 and k141_375_74 and k141_375_75 and k141_375_76 and k141_375_77)

2. Calcium transport via ABC system, EC 3.6.3.8
   ATP [cytosol] + Calcium [extracellular space] + H2O [cytosol] -> ADP [cytosol] + Calcium [cytosol] + H+ [cytosol] + Phosphate [cytosol]
   Genes: k141_198_16 or k141_82_16

3. Formate dehydrogenase (quinone-8) (periplasm)
   Formate [periplasm] + 2 H+ [cytosol] + Ubiquinone-8 [cytosol] -> CO2 [periplasm] + H+ [periplasm] + Ubiquinol-8 [cytosol]
   Genes: k141_13_38

4. NADH dehydrogenase (ubiquinone-8 & 3 protons) (periplasm), EC 1.6.5.3
   4 H+ [cytosol] + Nicotinamide adenine dinucleotide - reduced [cytosol] + Ubiquinone-8 [cytosol] -> 3 H+ [periplasm] + Nicotinamide adenine dinucleotide [cytosol] + Ubiquinol-8 [cytosol]
   Genes: k141_13_37 or k141_212_35

5. NADH dehydrogenase (demethylmenaquinone-8 & 3 protons) (periplasm), EC 1.6.5.3
   2-Demethylmenaquinone 8 [cytosol] + 4 H+ [cytosol] + Nicotinamide adenine dinucleotide - reduced [cytosol] -> 2-Demethylmenaquinol 8 [cytosol] + 3 H+ [periplasm] + Nicotinamide adenine dinucleotide [cytosol]
   Genes: k141_13_37

6. NADH dehydrogenase (ubiquinone-8 )
   H+ + Nicotinamide adenine dinucleotide - reduced + Ubiquinone-8 -> Nicotinamide adenine dinucleotide + Ubiquinol-8  (cytosol)
   Genes: k141_212_35

7. NADH dehydrogenase (demethylmenaquinone-8 & 0 protons)
   2-Demethylmenaquinone 8 + H+ + Nicotinamide adenine dinucleotide - reduced -> 2-Demethylmenaquinol 8 + Nicotinamide adenine dinucleotide  (cytosol)
   Genes: k141_13_37 or k141_212_35

8. Polyphosphate kinase
   ATP + Phosphate -> ADP + Diphosphate  (cytosol)
   Genes: k141_370_1

9. Polyphosphate kinase
   ATP + Diphosphate -> ADP + Inorganic triphosphate  (cytosol)
   Genes: k141_370_1

10. Succinate dehyrdogenase
   Flavin adenine dinucleotide reduced + Ubiquinone-8 -> Flavin adenine dinucleotide oxidized + Ubiquinol-8  (cytosol)
   Genes: k141_212_40

11. Thioredoxin reductase (NADPH), EC 1.6.4.5, 1.8.1.9
   H+ + Nicotinamide adenine dinucleotide phosphate - reduced + Oxidized thioredoxin -> Nicotinamide adenine dinucleotide phosphate + Reduced thioredoxin  (cytosol)
   Genes: k141_217_19 or k141_221_21 or k141_222_18 or k141_285_11 or k141_285_12 or k141_291_11 or k141_291_12 or k141_349_27 or (k141_217_19 and k141_291_11) or (k141_221_21 and k141_291_11) or (k141_221_21 and k141_349_27)

12. Cytochrome oxidase bd (menaquinol-8: 2 protons) (periplasm)
   2 H+ [cytosol] + Menaquinol 8 [cytosol] + 0.5 O2 [cytosol] -> H2O [cytosol] + 2 H+ [periplasm] + Menaquinone 8 [cytosol]
   Genes: k141_262_32

13. Formate Dehydrogenase (menaquinone-8) (periplasm)
   Formate [periplasm] + 2 H+ [cytosol] + Menaquinone 8 [cytosol] -> CO2 [periplasm] + H+ [periplasm] + Menaquinol 8 [cytosol]
   Genes: k141_13_38

14. Nitrate reductase (Menaquinol-8)
   2 H+ [cytosol] + Menaquinol 8 [cytosol] + Nitrate [cytosol] -> H2O [cytosol] + 2 H+ [extracellular space] + Menaquinone 8 [cytosol] + Nitrite [cytosol]
   Genes: k141_13_38

15. NADH dehydrogenase (menaquinone-8 & 0 protons)
   H+ + Menaquinone 8 + Nicotinamide adenine dinucleotide - reduced -> Menaquinol 8 + Nicotinamide adenine dinucleotide  (cytosol)
   Genes: k141_13_37 or k141_212_35

16. NADH dehydrogenase (menaquinone-8 & 3 protons) (periplasm), EC 1.6.5.3
   4 H+ [cytosol] + Menaquinone 8 [cytosol] + Nicotinamide adenine dinucleotide - reduced [cytosol] -> 3 H+ [periplasm] + Menaquinol 8 [cytosol] + Nicotinamide adenine dinucleotide [cytosol]
   Genes: k141_13_37

17. NADPH Quinone Reductase (Menaquinone-8)
   H+ + Menaquinone 8 + Nicotinamide adenine dinucleotide phosphate - reduced -> Menaquinol 8 + Nicotinamide adenine dinucleotide phosphate  (cytosol)
   Genes: k141_13_38 and k141_222_18

18. Nitrite Reductase (NADH), EC 1.7.1.15, 1.7.1.4
   5 H+ + 3 Nicotinamide adenine dinucleotide - reduced + Nitrite -> 2 H2O + 3 Nicotinamide adenine dinucleotide + Ammonium  (cytosol)
   Genes: k141_217_21 or k141_221_22

Subsystem: Oxidative Phosphorylation